2862_or_mb1_mdr_rdr_dp_mb2_lib_bz_fix (JorgeAEP/JorgeEspejel_MasterThesis): Murein Recycling
Organism: an organism or community that the file does not name
31 reactions and 36 genes.
The model file names no subsystems; reactions are grouped by the subsystem or pathway that their identifiers have in BiGG, VMH, KEGG or MetaCyc, so a group may be only a fragment of its pathway.

1. D-alanine-D-alanine dipeptidase (ALAALAD), EC 3.4.13.22
   D-Alanyl-D-alanine + H2O → 2 D-Alanine  (cytosol)
   Genes: KJDHPH_00764

2. Murein D,D-endopeptidase (murein3px4p) (periplasm) (MDDEP2pp)
   H2O + Two disacharide linked murein units, tripeptide crosslinked tetrapeptide (A2pm->D-ala) (middle of chain) → Two linked disacharide tetrapeptide and tripeptide murein units (uncrosslinked, middle of chain)  (periplasm)
   Genes: KJDHPH_00761 or KJDHPH_02680 or KJDHPH_02727 or KJDHPH_03069 or KJDHPH_04733 or KJDHPH_05624

3. Murein lytic transglycosylase (murein4p3p) (periplasm) (MLTGY2pp)
   Two linked disacharide tetrapeptide and tripeptide murein units (uncrosslinked, middle of chain) → N-Acetyl-D-glucosamine(anhydrous)N-Acetylmuramyl-tripeptide + N-Acetyl-D-glucosamine(anhydrous)N-Acetylmuramyl-tetrapeptide  (periplasm)
   Genes: KJDHPH_00964 or KJDHPH_01144 or KJDHPH_02440 or KJDHPH_03629 or KJDHPH_03820 or KJDHPH_04149 or KJDHPH_04494

4. N-Acetyl-D-glucosamine(anhydrous)N-Acetylmuramyl-tripeptide amidase (periplasm) (AGM3PApp)
   N-Acetyl-D-glucosamine(anhydrous)N-Acetylmuramyl-tripeptide + H2O → L-alanine-D-glutamate-meso-2,6-diaminoheptanedioate + N-Acetyl-D-glucosamine(anhydrous)N-Acetylmuramic acid  (periplasm)
   Genes: KJDHPH_00772 or KJDHPH_02834

5. Tripeptide (LalaDgluMdap) transport via ABC system (periplasm) (3PEPTabcpp)
   L-alanine-D-glutamate-meso-2,6-diaminoheptanedioate [periplasm] + ATP [cytosol] + H2O [cytosol] → L-alanine-D-glutamate-meso-2,6-diaminoheptanedioate [cytosol] + ADP [cytosol] + H+ [cytosol] + Phosphate [cytosol]
   Genes: KJDHPH_00262 or KJDHPH_02244 or (KJDHPH_00787 and KJDHPH_05597)

6. L-alanyl-gamma-D-glutamyl-meso-diaminopimelate hydrolase (LADGMDH)
   L-alanine-D-glutamate-meso-2,6-diaminoheptanedioate + H2O → Meso-2,6-Diaminoheptanedioate + L-alanine-D-glutamate  (cytosol)

7. L-alanyl-gamma-glutamate epimerase (ALAGLUE), EC 5.1.1.20
   L-alanine-D-glutamate ⇌ L-alanine-L-glutamate  (cytosol)
   Genes: KJDHPH_04789

8. L-alanyl-gamma-L-glutamate peptidase (LALGP), EC 3.4.13.18
   L-alanine-L-glutamate + H2O → L-Alanine + L-Glutamate  (cytosol)
   Genes: KJDHPH_01940 or KJDHPH_02797

9. UDP-N-acetylmuramate:L-alanyl-gamma-D-glutamyl-meso-diaminopimelate ligase (UM3PL)
   L-alanine-D-glutamate-meso-2,6-diaminoheptanedioate + ATP + UDP-N-acetylmuramate → ADP + H+ + Phosphate + UDP-N-acetylmuramoyl-L-alanyl-D-gamma-glutamyl-meso-2,6-diaminopimelate  (cytosol)

10. GlcNAc-anhMurNAc transport in via proton symport (periplasm) (AGMt2pp)
   N-Acetyl-D-glucosamine(anhydrous)N-Acetylmuramic acid [periplasm] + H+ [periplasm] → N-Acetyl-D-glucosamine(anhydrous)N-Acetylmuramic acid [cytosol] + H+ [cytosol]
   Genes: KJDHPH_00777

11. N-Acetyl-D-glucosamine(anhydrous)N-Acetylmuramyl beta -1,4-N-acetylglucosaminidase (AGMH)
   N-Acetyl-D-glucosamine(anhydrous)N-Acetylmuramic acid + H2O → N-Acetyl-D-glucosamine + 1,6-anhydrous-N-Acetylmuramate  (cytosol)
   Genes: KJDHPH_01588

12. N-acetylglucosamine kinase (ACGAMK), EC 2.7.1.59
   N-Acetyl-D-glucosamine + ATP → N-Acetyl-D-glucosamine 6-phosphate + ADP + H+  (cytosol)
   Genes: KJDHPH_00773 or KJDHPH_01621

13. 1,6-anhydrous-N-Acetylmuramate kinase (ANHMK)
   1,6-anhydrous-N-Acetylmuramate + ATP + H2O → N-acetylmuramate 6-phosphate + ADP + H+  (cytosol)
   Genes: KJDHPH_05625

14. GlcNAc-anhMurNAc tripeptide transport in via proton symport (periplasm) (AGM3Pt2pp)
   N-Acetyl-D-glucosamine(anhydrous)N-Acetylmuramyl-tripeptide [periplasm] + H+ [periplasm] → N-Acetyl-D-glucosamine(anhydrous)N-Acetylmuramyl-tripeptide [cytosol] + H+ [cytosol]
   Genes: KJDHPH_00777

15. N-Acetyl-D-glucosamine(anhydrous)N-Acetylmuramyl-tripeptide beta -1,4-N-acetylglucosaminidase (AGM3PH)
   N-Acetyl-D-glucosamine(anhydrous)N-Acetylmuramyl-tripeptide + H2O → N-Acetyl-D-glucosamine + 1,6-anhydrous-N-Acetylmuramyl-tripeptide  (cytosol)
   Genes: KJDHPH_01588

16. Anhydrous-N-Acetylmuramyl-tripeptide amidase (AM3PA)
   1,6-anhydrous-N-Acetylmuramyl-tripeptide + H2O → L-alanine-D-glutamate-meso-2,6-diaminoheptanedioate + 1,6-anhydrous-N-Acetylmuramate  (cytosol)

17. N-Acetyl-D-glucosamine(anhydrous)N-Acetylmuramyl-tetrapeptide amidase (periplasm) (AGM4PApp)
   N-Acetyl-D-glucosamine(anhydrous)N-Acetylmuramyl-tetrapeptide + H2O → L-alanine-D-glutamate-meso-2,6-diaminoheptanedioate-D-alanine + N-Acetyl-D-glucosamine(anhydrous)N-Acetylmuramic acid  (periplasm)
   Genes: KJDHPH_00772 or KJDHPH_02834

18. Tetrapeptide (LalaDgluMdapDala) transport via ABC system (periplasm) (4PEPTabcpp)
   L-alanine-D-glutamate-meso-2,6-diaminoheptanedioate-D-alanine [periplasm] + ATP [cytosol] + H2O [cytosol] → L-alanine-D-glutamate-meso-2,6-diaminoheptanedioate-D-alanine [cytosol] + ADP [cytosol] + H+ [cytosol] + Phosphate [cytosol]
   Genes: KJDHPH_00262 or KJDHPH_02244 or (KJDHPH_00787 and KJDHPH_05597) or (KJDHPH_00266 and KJDHPH_00787 and KJDHPH_05597)

19. Tetrapeptide L,D-carboxypeptidase (4PCP)
   L-alanine-D-glutamate-meso-2,6-diaminoheptanedioate-D-alanine + H2O → L-alanine-D-glutamate-meso-2,6-diaminoheptanedioate + D-Alanine  (cytosol)
   Genes: KJDHPH_00757 or KJDHPH_02240

20. GlcNAc-anhMurNAc tetrapeptide transport in via proton symport (periplasm) (AGM4Pt2pp)
   N-Acetyl-D-glucosamine(anhydrous)N-Acetylmuramyl-tetrapeptide [periplasm] + H+ [periplasm] → N-Acetyl-D-glucosamine(anhydrous)N-Acetylmuramyl-tetrapeptide [cytosol] + H+ [cytosol]
   Genes: KJDHPH_00777

21. N-Acetyl-D-glucosamine(anhydrous)N-Acetylmuramyl-tetrapeptide L,D-carboxypeptidase (AGM4PCP)
   N-Acetyl-D-glucosamine(anhydrous)N-Acetylmuramyl-tetrapeptide + H2O → D-Alanine + N-Acetyl-D-glucosamine(anhydrous)N-Acetylmuramyl-tripeptide  (cytosol)
   Genes: KJDHPH_00757 or KJDHPH_02240

22. N-Acetyl-D-glucosamine(anhydrous)N-Acetylmuramyl-tetrapeptide beta -1,4-N-acetylglucosaminidase (AGM4PH)
   N-Acetyl-D-glucosamine(anhydrous)N-Acetylmuramyl-tetrapeptide + H2O → N-Acetyl-D-glucosamine + 1,6-anhydrous-N-Acetylmuramyl-tetrapeptide  (cytosol)
   Genes: KJDHPH_01588

23. Anhydrous-N-Acetylmuramyl-tetrapeptide L,D-carboxypeptidase (AM4PCP)
   1,6-anhydrous-N-Acetylmuramyl-tetrapeptide + H2O → D-Alanine + 1,6-anhydrous-N-Acetylmuramyl-tripeptide  (cytosol)
   Genes: KJDHPH_00757 or KJDHPH_02240

24. Murein D,D-endopeptidase (murein5px4p) (periplasm) (MDDEP3pp)
   H2O + Two disacharide linked murein units, pentapeptide crosslinked tetrapeptide (A2pm->D-ala) (middle of chain) → Two linked disacharide pentapeptide and tetrapeptide murein units (uncrosslinked, middle of chain)  (periplasm)
   Genes: KJDHPH_00761 or KJDHPH_02680 or KJDHPH_02727 or KJDHPH_03069 or KJDHPH_04733 or KJDHPH_05624

25. Murein D,D-endopeptidase (murein4px4px4p) (periplasm) (MDDEP4pp)
   H2O + Three disacharide linked murein units (tetrapeptide crosslinked tetrapeptide (A2pm->D-ala) & tetrapeptide corsslinked tetrapeptide (A2pm->D-ala)) (middle of chain) → Three disacharide linked murein units (tetrapeptide crosslinked tetrapeptide (A2pm->D-ala), one uncrosslinked tetrapaptide) (middle of chain)  (periplasm)
   Genes: KJDHPH_00761 or KJDHPH_02680 or KJDHPH_02727 or KJDHPH_03069 or KJDHPH_04733 or KJDHPH_05624

26. Murein lytic transglycosylase (murein4px4p4p) (periplasm) (MLTGY4pp)
   Three disacharide linked murein units (tetrapeptide crosslinked tetrapeptide (A2pm->D-ala), one uncrosslinked tetrapaptide) (middle of chain) → N-Acetyl-D-glucosamine(anhydrous)N-Acetylmuramyl-tetrapeptide + Two disacharide linked murein units, tetrapeptide corsslinked tetrapeptide (A2pm->D-ala) (middle of chain)  (periplasm)
   Genes: KJDHPH_00964 or KJDHPH_01144 or KJDHPH_02440 or KJDHPH_03629 or KJDHPH_03820 or KJDHPH_04149 or KJDHPH_04494

27. Murein D,D-endopeptidase (murein4px4p) (periplasm) (MDDEP1pp)
   H2O + Two disacharide linked murein units, tetrapeptide corsslinked tetrapeptide (A2pm->D-ala) (middle of chain) → Two linked disacharide tetrapeptide murein units (uncrosslinked, middle of chain)  (periplasm)
   Genes: KJDHPH_00761 or KJDHPH_02680 or KJDHPH_02727 or KJDHPH_03069 or KJDHPH_04733 or KJDHPH_05624

28. Murein lytic transglycosylase (murein4p4p) (periplasm) (MLTGY1pp)
   Two linked disacharide tetrapeptide murein units (uncrosslinked, middle of chain) → 2 N-Acetyl-D-glucosamine(anhydrous)N-Acetylmuramyl-tetrapeptide  (periplasm)
   Genes: KJDHPH_00964 or KJDHPH_01144 or KJDHPH_02440 or KJDHPH_03629 or KJDHPH_03820 or KJDHPH_04149 or KJDHPH_04494

29. Murein L,D-endopeptidase (murein3px3p) (periplasm) (MLDEP1pp)
   H2O + Two disacharide linked murein units, tripeptide crosslinked tripeptide (A2pm->A2pm) (middle of chain) → Two linked disacharide tripeptide murein units (uncrosslinked, middle of chain)  (periplasm)
   Genes: KJDHPH_00150 or KJDHPH_00203 or KJDHPH_00801 or KJDHPH_01459 or KJDHPH_03312

30. Murein lytic transglycosylase (murein3p3p) (periplasm) (MLTGY3pp)
   Two linked disacharide tripeptide murein units (uncrosslinked, middle of chain) → 2 N-Acetyl-D-glucosamine(anhydrous)N-Acetylmuramyl-tripeptide  (periplasm)
   Genes: KJDHPH_00964 or KJDHPH_01144 or KJDHPH_02440 or KJDHPH_03629 or KJDHPH_03820 or KJDHPH_04149 or KJDHPH_04494

31. Murein L,D-endopeptidase (murein5px3p) (periplasm) (MLDEP2pp)
   H2O + Two disacharide linked murein units, pentapeptide corsslinked tripeptide (A2pm->A2pm) (middle of chain) → Two linked disacharide pentapeptide and tripeptide murein units (uncrosslinked, middle of chain)  (periplasm)
   Genes: KJDHPH_00150 or KJDHPH_00203 or KJDHPH_00801 or KJDHPH_01459 or KJDHPH_03312